EMBL GEMs Ureaplasma parvum serovar 3 str ATCC 27815: Transport, extracellular
Organism: Ureaplasma parvum serovar 3 str ATCC 27815
26 reactions and 2 genes.
The model file names no subsystems; reactions are grouped by the subsystem or pathway that their identifiers have in BiGG, VMH, KEGG or MetaCyc, so a group may be only a fragment of its pathway.

1. 4 aminobutyrate reversible transport in via proton symport
   4-Aminobutanoate [extracellular space] + H+ [extracellular space] <-> 4-Aminobutanoate [cytosol] + H+ [cytosol]

2. Acetaldehyde reversible transport
   Acetaldehyde [extracellular space] <-> Acetaldehyde [cytosol]
   Genes: none (spontaneous)

3. 2 oxoglutarate reversible transport via symport
   2-Oxoglutarate [extracellular space] + H+ [extracellular space] <-> 2-Oxoglutarate [cytosol] + H+ [cytosol]

4. L alanine reversible transport via proton symport
   L-Alanine [extracellular space] + H+ [extracellular space] <-> L-Alanine [cytosol] + H+ [cytosol]

5. L arganine reversible transport via proton symport
   L-Arginine [extracellular space] + H+ [extracellular space] -> L-Arginine [cytosol] + H+ [cytosol]

6. Benzoate transport (diffusion)
   Benzoate [extracellular space] <-> Benzoate [cytosol]
   Genes: none (spontaneous)

7. CO2 transporter via diffusion
   CO2 [extracellular space] <-> CO2 [cytosol]
   Genes: none (spontaneous)

8. Deoxyguanosine transport in via proton symport
   Deoxyguanosine [extracellular space] + H+ [extracellular space] -> Deoxyguanosine [cytosol] + H+ [cytosol]

9. Deoxyinosine transport in via proton symport
   Deoxyinosine [extracellular space] + H+ [extracellular space] -> Deoxyinosine [cytosol] + H+ [cytosol]

10. Formate transport via diffusion
   Formate [extracellular space] <-> Formate [cytosol]

11. Fructose transport via PEP:Pyr PTS (f6p generating)
   Phosphoenolpyruvate [cytosol] + D-Fructose [extracellular space] -> D-Fructose 6-phosphate [cytosol] + Pyruvate [cytosol]

12. Glycine reversible transport via proton symport
   Glycine [extracellular space] + H+ [extracellular space] <-> Glycine [cytosol] + H+ [cytosol]

13. H2O transport via diffusion
   H2O [extracellular space] <-> H2O [cytosol]
   Genes: none (spontaneous)

14. H2St
   Hydrogen sulfide [extracellular space] <-> Hydrogen sulfide [cytosol]
   Genes: none (spontaneous)

15. Hypoxanthine transport
   Hypoxanthine [extracellular space] <-> Hypoxanthine [cytosol]

16. LYStiDF
   L-Lysine [extracellular space] <-> L-Lysine [cytosol]

17. L methionine reversible transport via proton symport
   H+ [extracellular space] + L-Methionine [extracellular space] <-> H+ [cytosol] + L-Methionine [cytosol]

18. Ammonia reversible transport
   Ammonium [extracellular space] <-> Ammonium [cytosol]
   Genes: WP_006688894.1 (can also be spontaneous)

19. NMN transport via NMN glycohydrolase, EC 3.2.2.14
   H2O [cytosol] + NMN [extracellular space] -> H+ [cytosol] + Nicotinamide [cytosol] + Alpha-D-Ribose 5-phosphate [cytosol]

20. Nmntp
   H+ [extracellular space] + NMN [extracellular space] -> H+ [cytosol] + NMN [cytosol]

21. O2 transport  diffusion
   O2 [extracellular space] <-> O2 [cytosol]
   Genes: none (spontaneous)

22. Putrescine/ornithine antiporter
   Ornithine [cytosol] + Putrescine [extracellular space] <-> Putrescine [cytosol] + Ornithine [extracellular space]
   Genes: WP_006688438.1

23. Thiamine transport in via proton symport
   H+ [extracellular space] + Thiamin [extracellular space] -> H+ [cytosol] + Thiamin [cytosol]

24. Urea transport via facilitate diffusion
   Urea [extracellular space] <-> Urea [cytosol]

25. Uridine transport in via sodium symport
   Sodium [extracellular space] + Uridine [extracellular space] -> Sodium [cytosol] + Uridine [cytosol]

26. Xanthosine transport in via proton symport
   H+ [extracellular space] + Xanthosine [extracellular space] <-> H+ [cytosol] + Xanthosine [cytosol]

Genes: WP_006688894.1, WP_006688438.1